One subsystem of Path2Models BMID000000141740, a genome-scale metabolic model of Catenulispora acidiphila (strain DSM 44928 / NRRL B-24433 / NBRC 102108 / JCM 14897): 29 reactions and 49 genes.
The model assigns no subsystems; reactions are grouped by the KEGG pathway of their KEGG reaction, so a group may be only a fragment of its pathway. Arrows are two-way because the pipeline did not curate directions.

1. L-serine hydro-lyase [adding 1-C-(indol-3-yl)glycerol 3-phosphate; L-tryptophan and glyceraldehyde-3-phosphate-forming], EC 4.2.1.20
   H2O + D-glyceraldehyde 3-phosphate + L-tryptophan zwitterion <=> L-serine + (1S,2R)-1-C-(indol-3-yl)glycerol 3-phosphate(2-)  (intracellular)
   Genes: Caci_3675 or Caci_5709 or Caci_5710 or MetaCyc_GI6Z_3705_MONOMER or MetaCyc_GI6Z_5747_MONOMER or MetaCyc_GI6Z_5746_MONOMER

2. (1S,2R)-1-C-(indol-3-yl)glycerol 3-phosphate D-glyceraldehyde-3-phosphate-lyase, EC 4.1.2.8, 4.2.1.20
   indole + D-glyceraldehyde 3-phosphate <=> (1S,2R)-1-C-(indol-3-yl)glycerol 3-phosphate(2-)  (intracellular)
   Genes: Caci_5709 or MetaCyc_GI6Z_3705_MONOMER or MetaCyc_GI6Z_5747_MONOMER or MetaCyc_GI6Z_5746_MONOMER

3. 1-(2-Carboxyphenylamino)-1-deoxy-D-ribulose-5-phosphate carboxy-lyase(cyclizing), EC 4.1.1.48
   H(+) + 1-(2-carboxylatophenylamino)-1-deoxy-D-ribulose 5-phosphate(3-) <=> CO(2) + H2O + (1S,2R)-1-C-(indol-3-yl)glycerol 3-phosphate(2-)  (intracellular)
   Genes: Caci_5711 or MetaCyc_GI6Z_1083_MONOMER or MetaCyc_GI6Z_5748_MONOMER

4. prephenate hydro-lyase (decarboxylating; phenylpyruvate-forming), EC 1.3.1.12, 4.2.1.51, 4.2.1.91
   H(+) + prephenate <=> CO(2) + H2O + keto-phenylpyruvate  (intracellular)
   Genes: Caci_0097 or MetaCyc_GI6Z_99_MONOMER

5. L-arogenate hydro-lyase (decarboxylating; L-phenylalanine-forming), EC 4.2.1.51, 4.2.1.91
   H(+) + L-arogenate(1-) <=> CO(2) + H2O + L-phenylalanine  (intracellular)
   Genes: Caci_0097

6. Prephenate:NAD+ oxidoreductase(decarboxylating), EC 1.3.1.12, 1.3.1.43, 1.3.1.52
   prephenate + NAD(+) <=> NADH(2-) + CO(2) + 3-(4-hydroxyphenyl)pyruvate  (intracellular)
   Genes: Caci_2462 or MetaCyc_GI6Z_2488_MONOMER

7. L-tyrosine:2-oxoglutarate aminotransferase, EC 2.6.1.1, 2.6.1.5, 2.6.1.57, 2.6.1.9
   2-oxoglutarate + L-tyrosine zwitterion <=> 3-(4-hydroxyphenyl)pyruvate + L-glutamate  (intracellular)
   Genes: Caci_0158 or Caci_5729 or Caci_6030

8. Prephenate:NADP+ oxidoreductase(decarboxylating), EC 1.3.1.13, 1.3.1.43
   CO(2) + 3-(4-hydroxyphenyl)pyruvate + NADPH <=> NADP(+) + prephenate  (intracellular)
   Genes: Caci_2462 or MetaCyc_GI6Z_2488_MONOMER

9. Shikimate:NADP+ 3-oxidoreductase, EC 1.1.1.25, 1.1.1.282
   H(+) + NADPH + 3-Dehydroshikimate <=> NADP(+) + shikimate  (intracellular)
   Genes: Caci_2381 or MetaCyc_GI6Z_2407_MONOMER

10. ATP:shikimate 3-phosphotransferase, EC 2.7.1.71
   H(+) + 3-phosphoshikimate + ADP <=> ATP + shikimate  (intracellular)
   Genes: Caci_2389 or MetaCyc_GI6Z_2415_MONOMER

11. Shikimate:pyrroloquinoline-quinone 3-oxidoreductase, EC 1.1.5.8, 1.1.99.25
   3-Dehydroshikimate + pyrroloquinoline quinol(3-) <=> pyrroloquinoline quinone + shikimate  (intracellular)
   Genes: Caci_2381

12. shikimate:NAD+ 3-oxidoreductase, EC 1.1.1.-, 1.1.1.25, 1.1.1.282
   H(+) + NADH(2-) + 3-Dehydroshikimate <=> shikimate + NAD(+)  (intracellular)
   Genes: Caci_2381

13. L-phenylalanine:NAD+ oxidoreductase (deaminating), EC 1.4.1.20, 1.4.1.9
   H2O + NAD(+) + L-phenylalanine <=> H(+) + NADH(2-) + NH4(+) + keto-phenylpyruvate  (intracellular)
   Genes: Caci_0158 or Caci_5729 or Caci_6030

14. chorismate pyruvate-lyase (amino-accepting; anthranilate-forming), EC 4.1.3.27
   H(+) + anthranilate + H2O + pyruvate <=> NH4(+) + chorismate(2-)  (intracellular)
   Genes: Caci_3667 or Caci_3668 or Caci_5714

15. 5-O-(1-Carboxyvinyl)-3-phosphoshikimate phosphate-lyase (chorismate-forming), EC 4.2.3.5
   chorismate(2-) + phosphate <=> 5-O-(1-carboxylatovinyl)-3-phosphonatoshikimate  (intracellular)
   Genes: Caci_2388 or MetaCyc_GI6Z_5335_MONOMER or MetaCyc_GI6Z_2414_MONOMER

16. Phosphoenolpyruvate:3-phosphoshikimate 5-O-(1-carboxyvinyl)-transferase, EC 2.5.1.19
   3-phosphoshikimate + phosphoenolpyruvate <=> 5-O-(1-carboxylatovinyl)-3-phosphonatoshikimate + phosphate  (intracellular)
   Genes: Caci_7890 or MetaCyc_GI6Z_7941_MONOMER

17. Chorismate pyruvate-lyase (amino-accepting), EC 4.1.3.27
   H(+) + anthranilate + pyruvate + L-glutamate <=> chorismate(2-) + L-glutamine zwitterion  (intracellular)
   Genes: Caci_3667 or Caci_3668 or Caci_5714 or MetaCyc_GI6Z_3697_MONOMER or MetaCyc_GI6Z_5751_MONOMER

18. Chorismate pyruvatemutase, EC 5.4.99.5
   chorismate(2-) <=> prephenate  (intracellular)
   Genes: Caci_1021 or Caci_2461 or Caci_7204 or MetaCyc_GI6Z_2487_MONOMER or MetaCyc_GI6Z_3708_MONOMER or MetaCyc_GI6Z_7247_MONOMER

19. L-Phenylalanine:oxygen oxidoreductase (deaminating), EC 1.4.3.2
   H2O + dioxygen + L-phenylalanine <=> NH4(+) + keto-phenylpyruvate + hydrogen peroxide  (intracellular)
   Genes: Caci_0158 or Caci_5729 or Caci_6030

20. L-Tyrosine:oxygen oxidoreductase (deaminating), EC 1.4.3.2
   H(+) + H2O + dioxygen + L-tyrosine zwitterion <=> H(+) + NH4(+) + 3-(4-hydroxyphenyl)pyruvate + hydrogen peroxide  (intracellular)
   Genes: Caci_0158 or Caci_5729 or Caci_6030

21. L-tyrosine:pyruvate aminotransferase, EC 2.6.1.58
   pyruvate + L-tyrosine zwitterion <=> 3-(4-hydroxyphenyl)pyruvate + L-alanine zwitterion  (intracellular)
   Genes: Caci_0158 or Caci_5729 or Caci_6030

22. L-phenylalanine:pyruvate aminotransferase, EC 2.6.1.58
   pyruvate + L-phenylalanine <=> keto-phenylpyruvate + L-alanine zwitterion  (intracellular)
   Genes: Caci_0158 or Caci_5729 or Caci_6030

23. L-Phenylalanine:2-oxoglutarate aminotransferase, EC 2.6.1.1, 2.6.1.24, 2.6.1.42, 2.6.1.5, 2.6.1.57, 2.6.1.58, 2.6.1.60, 2.6.1.7, 2.6.1.9
   2-oxoglutarate + L-phenylalanine <=> keto-phenylpyruvate + L-glutamate  (intracellular)
   Genes: Caci_0158 or Caci_5729 or Caci_6030 or MetaCyc_GI6Z_917_MONOMER or MetaCyc_GI6Z_1966_MONOMER

24. L-serine hydro-lyase (adding indole; L-tryptophan-forming), EC 4.2.1.122, 4.2.1.20
   H2O + L-tryptophan zwitterion <=> indole + L-serine  (intracellular)
   Genes: Caci_3675 or Caci_5710 or Caci_5709 or MetaCyc_GI6Z_3705_MONOMER or MetaCyc_GI6Z_5747_MONOMER or MetaCyc_GI6Z_5746_MONOMER

25. Phosphoenolpyruvate:D-erythrose-4-phosphate C-(1-carboxyvinyl)transferase (phosphate hydrolysing, 2-carboxy-2-oxoethyl-forming), EC 2.5.1.54, 4.1.2.15
   H2O + D-erythrose 4-phosphate(2-) + phosphoenolpyruvate <=> 7-phospho-2-dehydro-3-deoxy-D-arabino-heptonate + phosphate  (intracellular)
   Genes: Caci_3635 or Caci_6048 or MetaCyc_GI6Z_3665_MONOMER or MetaCyc_GI6Z_6087_MONOMER

26. 2-Dehydro-3-deoxy-D-arabino-heptonate 7-phosphate phosphate-lyase (cyclyzing), EC 4.2.3.4, 4.6.1.3
   (-)-3-dehydroquinate + phosphate <=> 7-phospho-2-dehydro-3-deoxy-D-arabino-heptonate  (intracellular)
   Genes: Caci_2390 or MetaCyc_GI6Z_2416_MONOMER

27. N-(5-Phospho-D-ribosyl)anthranilate:pyrophosphate phosphoribosyl-transferase, EC 2.4.2.18
   anthranilate + 5-phosphoribosyl diphosphate <=> diphosphate(3-) + N-(5-phosphonato-beta-D-ribosyl)anthranilate  (intracellular)
   Genes: Caci_1673 or MetaCyc_GI6Z_1693_MONOMER

28. N-(5-Phospho-beta-D-ribosyl)anthranilate ketol-isomerase, EC 5.3.1.24
   N-(5-phosphonato-beta-D-ribosyl)anthranilate <=> 1-(2-carboxylatophenylamino)-1-deoxy-D-ribulose 5-phosphate(3-)  (intracellular)
   Genes: MetaCyc_GI6Z_5762_MONOMER

29. 3-Dehydroquinate hydro-lyase, EC 4.2.1.10
   H2O + 3-Dehydroshikimate <=> (-)-3-dehydroquinate  (intracellular)
   Genes: Caci_2391 or MetaCyc_GI6Z_2417_MONOMER

Genes: Caci_3675, Caci_5709, Caci_5710, MetaCyc_GI6Z_3705_MONOMER, MetaCyc_GI6Z_5747_MONOMER, MetaCyc_GI6Z_5746_MONOMER, Caci_0158, Caci_5729, Caci_6030, MetaCyc_GI6Z_917_MONOMER, MetaCyc_GI6Z_1966_MONOMER, Caci_3635, Caci_6048, MetaCyc_GI6Z_3665_MONOMER, MetaCyc_GI6Z_6087_MONOMER, Caci_2388, MetaCyc_GI6Z_5335_MONOMER, MetaCyc_GI6Z_2414_MONOMER, Caci_5711, MetaCyc_GI6Z_1083_MONOMER, MetaCyc_GI6Z_5748_MONOMER, Caci_1673, MetaCyc_GI6Z_1693_MONOMER, Caci_3667, Caci_3668, Caci_5714, MetaCyc_GI6Z_3697_MONOMER, MetaCyc_GI6Z_5751_MONOMER, Caci_1021, Caci_2461, Caci_7204, MetaCyc_GI6Z_2487_MONOMER, MetaCyc_GI6Z_3708_MONOMER, MetaCyc_GI6Z_7247_MONOMER, Caci_0097, MetaCyc_GI6Z_99_MONOMER, Caci_2462, MetaCyc_GI6Z_2488_MONOMER, Caci_7890, MetaCyc_GI6Z_7941_MONOMER, Caci_2389, MetaCyc_GI6Z_2415_MONOMER, Caci_2381, MetaCyc_GI6Z_2407_MONOMER, Caci_2391, MetaCyc_GI6Z_2417_MONOMER, Caci_2390, MetaCyc_GI6Z_2416_MONOMER, MetaCyc_GI6Z_5762_MONOMER

Subsystem: Phenylalanine, tyrosine and tryptophan biosynthesis